Porphyrin and chlorophyll metabolism in Acinetobacter baumannii strain 470.3349
Subsystem of iCN718 strain model 470.3349, a genome-scale metabolic model of Acinetobacter baumannii strain 470.3349. It holds 20 reactions and 13 genes.

- L-Glutamyl-tRNA(Glu) + H+ + Nicotinamide adenine dinucleotide phosphate - reduced => L-Glutamate 1-semialdehyde + Nicotinamide adenine dinucleotide phosphate + TRNA (Glu) in the cytosol. Glutamyl-tRNA reductase (EC 1.2.1.70), encoded by ABAYE2976.
- L-Glutamate 1-semialdehyde => 5-Amino-4-oxopentanoate in the cytosol. Glutamate-1-semialdehyde aminotransferase (EC 5.4.3.8), encoded by ABAYE1011.
- 2 5-Amino-4-oxopentanoate => 2 H2O + H+ + Porphobilinogen in the cytosol. Porphobilinogen synthase (EC 4.2.1.24), encoded by ABAYE2909.
- H2O + 4 Porphobilinogen => Hydroxymethylbilane + 4 Ammonium in the cytosol. Hydroxymethylbilane synthase (EC 2.5.1.61, 4.3.1.8), encoded by ABAYE3508.
- Hydroxymethylbilane => H2O + Uroporphyrinogen III in the cytosol. Uroporphyrinogen-III synthase (EC 4.2.1.75), encoded by ABAYE3507.
- 2 S-Adenosyl-L-methionine + Uroporphyrinogen III <=> 2 S-Adenosyl-L-homocysteine + Dihydrosirohydrochlorin + H+ in the cytosol. Uroporphyrinogen methyltransferase (EC 2.1.1.107), encoded by ABAYE0758.
- Dihydrosirohydrochlorin + H+ + Nicotinamide adenine dinucleotide phosphate => Nicotinamide adenine dinucleotide phosphate - reduced + Sirohydrochlorin in the cytosol. PC2DHG, encoded by ABAYE0758.
- Fe2+ + Sirohydrochlorin => 3 H+ + Siroheme C42H36FeN4O16 in the cytosol. Sirohydrochlorin ferrochelatase (EC 4.99.1.4), encoded by ABAYE0758.
- 4 H+ + Uroporphyrinogen III => 4 CO2 + Coproporphyrinogen III in the cytosol. Uroporphyrinogen decarboxylase (uroporphyrinogen III) (EC 4.1.1.37), encoded by ABAYE1106.
- 2 S-Adenosyl-L-methionine + Coproporphyrinogen III => 2 CO2 + 2 5'-Deoxyadenosine + 2 L-Methionine + Protoporphyrinogen IX in the cytosol. Oxygen Independent coproporphyrinogen-III oxidase (EC 1.3.98.3, 1.3.99.22), encoded by ABAYE3379.
- Fe2+ + Protoporphyrin => 2 H+ + Protoheme C34H30FeN4O4 in the cytosol. Ferrochelatase (EC 4.99.1.1), encoded by ABAYE3393.
- Farnesyl diphosphate + H2O + Protoheme C34H30FeN4O4 <=> Heme O C49H56FeN4O5 + Diphosphate in the cytosol. Heme O synthase (EC 2.5.1.-), encoded by ABAYE1385.
- ATP C10H12N5O13P3 + Cob(I)alamin + H+ => Adenosylcobalamin + Inorganic triphosphate in the cytosol. Cob(I)alamin adenosyltransferase (EC 2.5.1.17), encoded by ABAYE0605.
- ATP C10H12N5O13P3 + Cobinamide + H+ <=> Adenosyl cobinamide + Inorganic triphosphate in the cytosol. Cobinamide adenyltransferase (EC 2.5.1.17), encoded by ABAYE0605.
- Adenosyl cobinamide + ATP C10H12N5O13P3 => Adenosyl cobinamide phosphate + ADP C10H12N5O10P2 + H+ in the cytosol. Adenosyl cobinamide kinase (EC 2.7.1.156), encoded by ABAYE1994.
- Adenosyl cobinamide phosphate + GTP C10H12N5O14P3 + H+ => Adenosine-GDP-cobinamide + Diphosphate in the cytosol. Adenosyl cobinamide phosphate guanyltransferase (EC 2.7.7.62), encoded by ABAYE1994.
- Adenosine-GDP-cobinamide + N1-(alpha-D-ribosyl)-5,6-dimethylbenzimidazole => Adenosylcobalamin + GMP C10H12N5O8P + H+ in the cytosol. Adenosylcobalamin 5'-phosphate synthase (EC 2.7.8.26), encoded by ABAYE1990.
- Adenosyl cobinamide + GTP C10H12N5O14P3 => Adenosyl cobinamide phosphate + GDP C10H12N5O11P2 + H+ in the cytosol. GDOCBIK, encoded by ABAYE1994.
- ATP C10H12N5O13P3 + Cob(I)yrinate a,c diamide + H+ <=> Adenosyl cobyrinate diamide + Inorganic triphosphate in the cytosol. Cob(I)yrinic acid a,c-diamide adenosyltransferase (EC 2.5.1.17), encoded by ABAYE0605.
- 4 H+ + Uroporphyrinogen I <=> 4 CO2 + Coproporphyrinogen I in the cytosol. Uroporphyrinogen decarboxylase (uroporphyrinogen I) (EC 4.1.1.37), encoded by ABAYE1106.

Genes: ABAYE2976, ABAYE1011, ABAYE2909, ABAYE3508, ABAYE3507, ABAYE0758, ABAYE1106, ABAYE3379, ABAYE3393, ABAYE0605, ABAYE1994, ABAYE1990, ABAYE1385